One subsystem of SRR9275538.asm1 (Gibbons-Lab/2021_microbiome_course_data), a genome-scale metabolic model of an organism or community that the file does not name: 65 reactions and 12 genes.
The model file names no subsystems; reactions are grouped by the subsystem or pathway that their identifiers have in BiGG, VMH, KEGG or MetaCyc, so a group may be only a fragment of its pathway.

reaction | equation | compartment | EC | gene rule | PMID
3 hydroxyacyl CoA dehydratase  3 hydroxyheptanoyl CoA | H2O + Hep 2 enoyl CoA <=> 3 Hydroxyheptanoyl CoA | cytosol | - | k141_27_26 | -
3 hydroxyacyl CoA dehydrogenase   3 oxoheptaryl CoA | 3 Hydroxyheptanoyl CoA + NAD+ => 3 oxoheptanoyl CoA + H+ + NADH | cytosol | - | k141_27_26 | -
3 hydroxyacyl CoA dehydratase  3 hydroxynonanoyl CoA | H2O + Nona 2 enoyl CoA <=> 3 Hydroxynonanoyl CoA | cytosol | - | k141_27_26 | -
3 hydroxyacyl CoA dehydrogenase  3 oxononaryl CoA | 3 Hydroxynonanoyl CoA + NAD+ => 3 Oxononanoyl CoA + H+ + NADH | cytosol | - | k141_27_26 | -
3 hydroxyacyl CoA dehydratase  3 hydroxyphenyldecanoyl CoA | H2O + Phenyl deca 2 enoyl CoA <=> 3 Hydroxyphenyldecanoyl CoA | cytosol | - | k141_27_26 | -
3 hydroxyacyl CoA dehydrogenase  3 oxophenydecanoyl CoA | 3 Hydroxyphenyldecanoyl CoA + NAD+ => 3 Oxophenyldecanoyl CoA + H+ + NADH | cytosol | - | k141_27_26 | -
3 hydroxyacyl CoA dehydratase  3 hydroxyphenylnonanoyl CoA | H2O + Phenyl nona 2 enoyl CoA <=> 3 Hydroxyphenylnonanoyl CoA | cytosol | - | k141_27_26 | -
3 hydroxyacyl CoA dehydrogenase  3 oxophenynonanoyl CoA | 3 Hydroxyphenylnonanoyl CoA + NAD+ => 3 Oxophenylnonanoyl CoA + H+ + NADH | cytosol | - | k141_27_26 | -
3 hydroxyacyl CoA dehydratase  3 hydroxyphenyloctanoyl CoA | H2O + Phenyl octa 2 enoyl CoA <=> 3 Hydroxyphenyloctanoyl CoA | cytosol | - | k141_27_26 | -
3 hydroxyacyl CoA dehydrogenase  3 oxophenyoctanoyl CoA | 3 Hydroxyphenyloctanoyl CoA + NAD+ => 3 Oxophenyloctanoyl CoA + H+ + NADH | cytosol | - | k141_27_26 | -
3 hydroxyacyl CoA dehydratase  3 hydroxyphenylheptanoyl CoA | H2O + Phenyl hepta 2 enoyl CoA <=> 3 Hydroxyphenylheptanoyl CoA | cytosol | - | k141_27_26 | -
3 hydroxyacyl CoA dehydrogenase  3 oxophenyheptanoyl CoA | 3 Hydroxyphenylheptanoyl CoA + NAD+ => 3 Oxophenylheptanoyl CoA + H+ + NADH | cytosol | - | k141_27_26 | -
3 hydroxyacyl CoA dehydratase  3 hydroxyphenylhexanoyl CoA | H2O + Phenyl hexa 2 enoyl CoA <=> 3 Hydroxyphenylhexanoyl CoA | cytosol | - | k141_27_26 | -
3 hydroxyacyl CoA dehydrogenase  3 oxophenyhexanoyl CoA | 3 Hydroxyphenylhexanoyl CoA + NAD+ => 3 Oxophenylhexanoyl CoA + H+ + NADH | cytosol | - | k141_27_26 | -
3 hydroxyacyl CoA dehydratase  3 hydroxyphenylpentanoyl CoA | H2O + Phenyl pent 2 enoyl CoA <=> 3 Hydroxyphenylpentanoyl CoA | cytosol | - | k141_27_26 | -
3 hydroxyacyl CoA dehydrogenase  3 oxophenypentanoyl CoA | 3 Hydroxyphenylpentanoyl CoA + NAD+ => 3 Oxophenylpentanoyl CoA + H+ + NADH | cytosol | - | k141_27_26 | -
3 hydroxyacyl CoA dehydratase  3 hydroxyphenylbutyryl CoA | H2O + 4 Phenyl but 2 enoyl CoA <=> 3 Hydroxyphenylbutanoyl CoA | cytosol | - | k141_27_26 | -
3 hydroxyacyl CoA dehydrogenase  3 oxophenybutyryl CoA | 3 Hydroxyphenylbutanoyl CoA + NAD+ => 3 Oxophenylbutanoyl CoA + H+ + NADH | cytosol | - | k141_27_26 | -
3 hydroxyacyl CoA dehydratase  3 hydroxy 6 acetylthiohexanoyl CoA | 6 acetylthiohex 2 enoyl CoA + H2O <=> 3 Hydroxy 6 acetylthiohexanoyl CoA | cytosol | - | k141_27_26 | -
3 hydroxyacyl CoA dehydrogenase  3 oxo 6acetylthiohexanoyl CoA | 3 Hydroxy 6 acetylthiohexanoyl CoA + NAD+ => 3 Oxo 6 acetylthiohexanoyl CoA + H+ + NADH | cytosol | - | k141_27_26 | -
3 hydroxyacyl CoA dehydratase  3 hydroxy  7Z  tetradecenyl CoA | S 3 hydroxy 7Z tetradecenyl CoA <=> H2O + Trans cis tetradeca 2 7 dienoyl CoA | cytosol | - | k141_27_26 | -
Acyl CoA dehydrogenase  cis tetradec 7 enoyl CoA | FAD + Tetradecenoyl-CoA (n-C14:1CoA) <=> FADH2 + Trans cis tetradeca 2 7 dienoyl CoA | cytosol | - | - | -
3 hydroxyacyl CoA dehydratase  3 hydroxy  5Z  dodedecenyl CoA | S 3 hydroxy 5Z dodedecenyl CoA <=> Trans cis dodedeca 2 5 dienoyl CoA + H2O | cytosol | - | k141_27_26 | -
Acyl CoA dehydrogenase  cis dodedec 5 enoyl CoA  C121d5 | Cis dodedec 5 enoyl CoA + FAD + H+ <=> Trans cis dodedeca 2 5 dienoyl CoA + FADH2 | cytosol | - | - | -
3 hydroxyacyl CoA dehydratase  3 hydroxy  5Z  tetradecenyl CoA | 3-hydroxy-(5Z)-dodecenoyl-CoA <=> H2O + Trans cis tetradeca 2 5 dienoyl CoA | cytosol | - | k141_27_26 | -
3 hydroxyacyl CoA dehydratase  3 hydroxy  5Z 8Z  tetradec dienyl CoA | S 3 hydroxy 5Z 8Z tetradecedienyl CoA <=> H2O + Trans cis cis tetradec 2 5 8 trienoyl CoA | cytosol | - | k141_27_26 | -
3 hydroxyacyl CoA dehydratase  3 hydroxy  6Z  dodedecenyl CoA | S 3 hydroxy 6Z dodedecenyl CoA <=> Trans cis dodedec 2 6 dienoyl CoA + H2O | cytosol | - | k141_27_26 | -
3 hydroxyacyl CoA dehydratase  3 hydroxy  4Z  decenyl CoA | 3 Hydroxy 4Z decenoyl CoA <=> 2 trans 4 cis decadienoyl CoA + H2O | cytosol | - | k141_27_26 | -
2 4 dienoyl CoA reductase | 2 trans 4 cis decadienoyl CoA + H+ + NADPH => Trans-Dec-2-enoyl-CoA + NADP+ | cytosol | - | k141_17_11 | -
Acyl CoA dehydrogenase  4 cis decenoyl CoA | 4 cis decenoyl CoA + FAD + 2 H+ <=> 2 trans 4 cis decadienoyl CoA + FADH2 | cytosol | - | - | -
Linoleoyl-CoA hydrolase (18:2(9Z,12Z)) | H2O + Linoleic coenzyme A => CoA + H+ + Linoleic acid (all cis C18:2) n-6 | cytosol | 3.1.2.2 | k141_72_125 | -
Fatty acid  CoA ligase  tetradecenoate | ATP + CoA + Tetradecenoate (n-C14:1) => AMP + Diphosphate + Tetradecenoyl-CoA (n-C14:1CoA) | cytosol | 6.2.1.3 | k141_26_76 or k141_60_51 or k141_71_24 or k141_77_4 or k141_84_44 | -
3 hydroxyacyl CoA dehydrogenase  3 oxo  7Z  tetradecenyl CoA | S 3 hydroxy 7Z tetradecenyl CoA + NAD+ => 3 oxo 7Z tetradecenyl CoA + H+ + NADH | cytosol | - | k141_27_26 | -
Acetyl CoA C acyltransferase  cis dodedec 5 enoyl CoA  C121d5 | 3 oxo 7Z tetradecenyl CoA + CoA => Acetyl-CoA + Cis dodedec 5 enoyl CoA | cytosol | - | - | -
Fatty acid synthase  n C80   lumped reaction | Acetyl-CoA + 8 H+ + 3 Malonyl CoA + 6 NADPH => 3 CO2 + 4 CoA + 2 H2O + 6 NADP+ + Octanoate (n-C8:0) | cytosol | 2.3.1.85 | k141_6_9 or (k141_66_55 and k141_6_9) | -
Fatty acid synthase  n C100 | 3 H+ + Malonyl CoA + 2 NADPH + Octanoate (n-C8:0) => CO2 + CoA + Decanoate (n-C10:0) + H2O + 2 NADP+ | cytosol | 2.3.1.85 | k141_6_9 or (k141_66_55 and k141_6_9) | -
Fatty acid synthase  n C120 | Decanoate (n-C10:0) + 3 H+ + Malonyl CoA + 2 NADPH => CO2 + CoA + Dodecanoate (n-C12:0) + H2O + 2 NADP+ | cytosol | 2.3.1.85 | k141_6_9 or (k141_66_55 and k141_6_9) | -
Fatty acid synthase  n C140 | Dodecanoate (n-C12:0) + 3 H+ + Malonyl CoA + 2 NADPH => CO2 + CoA + H2O + 2 NADP+ + Tetradecanoate (n-C14:0) | cytosol | 2.3.1.85 | k141_6_9 or (k141_66_55 and k141_6_9) | -
Fatty acid oxidation (tetradecanoate) | ATP + 7 CoA + 6 FAD + 6 H2O + 6 NAD+ + Tetradecanoate (n-C14:0) => 7 Acetyl-CoA + AMP + 6 FADH2 + 6 H+ + 6 NADH + Diphosphate | cytosol | - | k141_27_26 | -
Fatty acid synthase  n C160 | 3 H+ + Malonyl CoA + 2 NADPH + Tetradecanoate (n-C14:0) => CO2 + CoA + H2O + Hexadecanoate (n-C16:0) + 2 NADP+ | cytosol | 2.3.1.85 | k141_6_9 or (k141_66_55 and k141_6_9) | -
Fatty acid oxidation (n-C16:0) | ATP + 8 CoA + 7 FAD + 7 H2O + Hexadecanoate (n-C16:0) + 7 NAD+ => 8 Acetyl-CoA + AMP + 7 FADH2 + 7 H+ + 7 NADH + Diphosphate | cytosol | - | k141_27_26 | -
Fatty acid synthase  n C180 | 3 H+ + Hexadecanoate (n-C16:0) + Malonyl CoA + 2 NADPH => CO2 + CoA + H2O + 2 NADP+ + Octadecanoate (n-C18:0) | cytosol | 2.3.1.85 | k141_6_9 or (k141_66_55 and k141_6_9) | -
Fatty acid oxidation (octadecanoate) | ATP + 9 CoA + 8 FAD + 8 H2O + 8 NAD+ + Octadecanoate (n-C18:0) => 9 Acetyl-CoA + AMP + 8 FADH2 + 8 H+ + 8 NADH + Diphosphate | cytosol | - | k141_27_26 | -
Fatty acid synthase  n C181 | 4 H+ + Hexadecanoate (n-C16:0) + Malonyl CoA + 3 NADPH + O2 => CO2 + CoA + 3 H2O + 3 NADP+ + Octadecenoate (n-C18:1) | cytosol | - | k141_66_55 and k141_6_9 | -
FAO10 | ATP + 9 CoA + 7 FAD + 8 H2O + 8 NAD+ + Octadecenoate (n-C18:1) => 9 Acetyl-CoA + AMP + 7 FADH2 + 8 H+ + 8 NADH + Diphosphate | cytosol | - | k141_27_26 | -
Fatty acid synthase  n C161 | 4 H+ + Malonyl CoA + 3 NADPH + O2 + Tetradecanoate (n-C14:0) => CO2 + CoA + 3 H2O + Hexadecenoate (n-C16:1) + 3 NADP+ | cytosol | - | k141_66_55 and k141_6_9 | -
FAO11 | ATP + 8 CoA + 6 FAD + 7 H2O + Hexadecenoate (n-C16:1) + 7 NAD+ => 8 Acetyl-CoA + AMP + 6 FADH2 + 7 H+ + 7 NADH + Diphosphate | cytosol | - | k141_27_26 | -
Long-Chain-Fatty-Acid Coenzyme A Ligase | ATP + CoA + Dodecanoate (n-C12:0) => AMP + Dodecanoyl-CoA (n-C12:0CoA) + Diphosphate | cytosol | - | k141_26_76 or k141_60_51 or k141_71_24 or k141_77_4 or k141_84_44 | -
3 hydroxyacyl CoA dehydrogenase  3 oxo  5Z  dodedecenyl CoA | S 3 hydroxy 5Z dodedecenyl CoA + NAD+ => 3 oxo 5Z dodedecenyl CoA + H+ + NADH | cytosol | - | k141_27_26 | -
Acetyl CoA C acyltransferase  cis dec 3 enoyl CoA  C101d3 | 3 oxo 5Z dodedecenyl CoA + CoA => Acetyl-CoA + 1-decanoyl-CoA | cytosol | - | - | -
Decenyl coa cis trans isomerization  cis dec 3 enoyl CoA | 1-decanoyl-CoA => Trans-Dec-2-enoyl-CoA + H+ | cytosol | - | k141_27_26 | -
3 hydroxyacyl CoA dehydrogenase  3 oxo  5Z  tetradecenyl CoA | 3-hydroxy-(5Z)-dodecenoyl-CoA + NAD+ => 3 oxo 5Z tetradecenyl CoA + H+ + NADH | cytosol | - | k141_27_26 | -
3 hydroxyacyl CoA dehydrogenase  3 oxo  5Z 8Z  tetradec dienyl CoA | S 3 hydroxy 5Z 8Z tetradecedienyl CoA + NAD+ => 3 oxo 5Z 8Z tetradec dienyl CoA + H+ + NADH | cytosol | - | k141_27_26 | -
Acetyl CoA C acyltransferase  cis cis dodedec 3 6 dienoyl CoA | 3 oxo 5Z 8Z tetradec dienyl CoA + CoA => Acetyl-CoA + Cis cis dodedec 3 6 dienoyl CoA | cytosol | - | - | -
Cis trans isomerization  cis trans isomerization  3Z 6Z dodec dienoyl CoA | Cis cis dodedec 3 6 dienoyl CoA => Trans cis dodedec 2 6 dienoyl CoA | cytosol | - | k141_27_26 | -
3 hydroxyacyl CoA dehydrogenase  3 oxo  6Z  dodedecenyl CoA | S 3 hydroxy 6Z dodedecenyl CoA + NAD+ => 3 oxo 6Z dodedecenyl CoA + H+ + NADH | cytosol | - | k141_27_26 | -
Acetyl CoA C acyltransferase  4 cis decenoyl CoA | 3 oxo 6Z dodedecenyl CoA + CoA => Acetyl-CoA + 4 cis decenoyl CoA | cytosol | - | - | -
3 hydroxyacyl CoA dehydrogenase  3 oxo  4Z  decenyl CoA | 3 Hydroxy 4Z decenoyl CoA + NAD+ => 3 oxo 4Z decenoyl CoA + H+ + NADH | cytosol | - | k141_27_26 | -
Palmitoyl Coenzyme A Hydrolase | H2O + Vaccenyl coenzyme A => CoA + H+ + Vaccenic acid | cytosol | - | k141_72_125 | -
Malonyl-CoA Decarboxylase cytoplasmic | H+ + Malonyl CoA => Acetyl-CoA + CO2 | cytosol | 4.1.1.9 | k141_6_7 and k141_6_8 | -
PLCD | H2O + Phosphatidyl 1D myo inositol => 1,2-Diacyl-sn-glycerol (dihexadecanoyl, n-C16:0) + H+ + 1D-myo-Inositol 1-phosphate | cytosol | - | - | -
Fatty acid CoA thioesterase  pentanoate | H2O + Pentanoyl-CoA => CoA + H+ + Pentanoate | cytosol | - | k141_72_125 | -
Fatty acid  CoA ligase  pentanoate | ATP + CoA + Pentanoate => AMP + Diphosphate + Pentanoyl-CoA | cytosol | - | - | -
Fatty acid CoA thioesterase  heptanoate | H2O + Heptanoyl-COA => CoA + H+ + Heptanoate | cytosol | - | k141_72_125 | -
Acyl-CoA synthetase (7:0) | ATP + CoA + Heptanoate => AMP + Heptanoyl-COA + Diphosphate | cytosol | - | k141_84_44 | -

Subsystem: Fatty Acid Metabolism